Pathway: Pentose and glucuronate interconversions - Lactobacillus johnsonii N6.2
KEGG pathway ljn00040
Organism: Lactobacillus johnsonii N6.2 (Prokaryotes > Bacteria > Bacilli > Lactobacillus)
The steps and any description are KEGG's general ones. This genome's genes are matched to them by orthology.
Class: Metabolism > Carbohydrate metabolism

## Reactions
  UDP-glucose <=> UDP-glucuronate. UDP-glucose + H2O + 2 NAD+ <=> UDP-glucuronate + 2 NADH + 2 H+ (R00286, EC 1.1.1.22). Catalysed by UDPglucose 6-dehydrogenase: T285_05560.
  D-Glucose 1-phosphate => UDP-glucose. UTP + D-Glucose 1-phosphate <=> Diphosphate + UDP-glucose (R00289, EC 2.7.7.9). Catalysed by UTP--glucose-1-phosphate uridylyltransferase: T285_03275.
  D-Ribulose 5-phosphate <=> D-Xylulose 5-phosphate (R01529, EC 5.1.3.1). Catalysed by ribulose-phosphate 3-epimerase: T285_03665.
